One subsystem of Model Exported from COBRA Toolbox (Bhagyasri20/Bhagya-sri_projects), a genome-scale metabolic model of Homo sapiens: 8 reactions and 76 genes.

- H2O + Diphosphate → H+ + 2 Orthophosphate in the mitochondrion. Inorganic Diphosphatase (EC 3.6.1.1), encoded by PPA2 or PPA2 or PPA2 or PPA2. PMID 10542310, 15533045.
- Ubiquinone-10 [mitochondrion] + Glycerol 3-Phosphate [cytoplasm] → Dihydroxyacetone Phosphate [cytoplasm] + Ubiquinol-10 [mitochondrion]. Sn-Glycerol-3-Phosphate: (Acceptor) 2-Oxidoreductase (EC 1.1.5.3), encoded by GPD2. PMID 11955283, 2115809, 2923620, 3338458, 340460, 8401296, 8549872, 8579375, 9171333, 9244403, 9559543.
- FADH2 + Ubiquinone-10 → FAD + Ubiquinol-10 in the mitochondrion. Complex Ii Reaction for Respiratory Chain, encoded by (ETFDH and ETFB and ETFA) or (ETFB and ETFA).
- H2O + Diphosphate → H+ + 2 Orthophosphate in the cytoplasm. Inorganic Diphosphatase (EC 3.6.1.1), encoded by PPA1 or LHPP. PMID 10542310, 15533045.
- ADP [mitochondrion] + Orthophosphate [mitochondrion] + 4 H+ [unknownCompartment4] → H2O [mitochondrion] + 3 H+ [mitochondrion] + ATP [mitochondrion]. ATP synthase (four protons for one ATP), no gene assigned.
- 5 H+ [mitochondrion] + NADH [mitochondrion] + Ubiquinone-10 [mitochondrion] → NAD+ [mitochondrion] + Ubiquinol-10 [mitochondrion] + 4 H+ [unknownCompartment4]. NADH2 u10mi, encoded by (NDUFB9 and NDUFS2 and NDUFS1 and NDUFA6 and NDUFA12 and NDUFB3 and NDUFB4 and NDUFS6 and NDUFC2 and NDUFA3 and NDUFA1 and NDUFS7 and NDUFS8 and NDUFB6 and NDUFC1 and NDUFA10 and NDUFS5 and NDUFB10 and MT-ND3 and TUSC3 and NDUFS3 and MT-ND6 and MT-ND4L and NDUFB1 and NDUFA7 and NDUFV1 and NDUFA5 and MT-ND4 and COXFA4 and NDUFA13 and NDUFB8 and NDUFA9 and NDUFA11 and NDUFB5 and NDUFS4 and NDUFB7 and MT-ND2 and NDUFA2 and NDUFA8 and NDUFB2 and MT-ND1 and NDUFV3 and NDUFAB1 and NDUFV2 and MT-ND5) or (NDUFB9 and NDUFS2 and NDUFS1 and NDUFA12 and NDUFA6 and NDUFB3 and NDUFB4 and NDUFS6 and NDUFA3 and NDUFC2 and NDUFA1 and NDUFS7 and NDUFS8 and TUSC3 and NDUFC1 and NDUFV3 and NDUFA10 and NDUFS5 and NDUFB10 and MT-ND3 and NDUFS3 and MT-ND6 and NDUFB6 and MT-ND4L and NDUFB1 and NDUFA7 and NDUFA5 and NDUFV1 and MT-ND4 and COXFA4 and NDUFA13 and NDUFB8 and NDUFA9 and NDUFA11 and NDUFB5 and NDUFS4 and MT-ND2 and NDUFB7 and NDUFA2 and NDUFA8 and NDUFB2 and NDUFAB1 and MT-ND1 and MT-ND5 and NDUFV2) or (NDUFB9 and NDUFS2 and NDUFS1 and NDUFA12 and NDUFA6 and NDUFB3 and NDUFB4 and NDUFS6 and NDUFC2 and NDUFA3 and NDUFS7 and NDUFA1 and NDUFS8 and TUSC3 and NDUFB6 and NDUFC1 and NDUFA10 and NDUFS5 and NDUFB10 and MT-ND3 and NDUFS3 and MT-ND6 and MT-ND4L and NDUFB1 and NDUFA7 and NDUFA5 and NDUFV1 and MT-ND4 and COXFA4 and NDUFA13 and NDUFB8 and NDUFA9 and NDUFB5 and NDUFA11 and NDUFS4 and MT-ND2 and NDUFB7 and NDUFA2 and NDUFA8 and NDUFB2 and NDUFV3 and NDUFAB1 and MT-ND1 and MT-ND5 and NDUFV2) or (NDUFB9 and NDUFS2 and NDUFS1 and NDUFA6 and NDUFA12 and NDUFB3 and NDUFB4 and NDUFS6 and NDUFC2 and NDUFA3 and NDUFS7 and NDUFA1 and NDUFS8 and NDUFC1 and NDUFA10 and NDUFS5 and MT-ND3 and NDUFB10 and NDUFS3 and TUSC3 and MT-ND6 and NDUFB6 and MT-ND4L and NDUFB1 and NDUFA7 and NDUFV1 and NDUFA5 and MT-ND4 and COXFA4 and NDUFA13 and NDUFB8 and NDUFA9 and NDUFB5 and NDUFA11 and NDUFS4 and NDUFB7 and MT-ND2 and NDUFA2 and NDUFA8 and NDUFB2 and NDUFAB1 and MT-ND1 and NDUFV3 and NDUFV2 and MT-ND5) or (NDUFB9 and NDUFS2 and NDUFS1 and NDUFA12 and NDUFA6 and NDUFB3 and NDUFB4 and NDUFS6 and NDUFA3 and NDUFC2 and NDUFA1 and NDUFS7 and NDUFS8 and NDUFC1 and NDUFV3 and NDUFA10 and NDUFS5 and NDUFB10 and MT-ND3 and NDUFS3 and TUSC3 and MT-ND6 and MT-ND4L and NDUFB6 and NDUFB1 and NDUFA7 and NDUFV1 and NDUFA5 and MT-ND4 and COXFA4 and NDUFA13 and NDUFB8 and NDUFA9 and NDUFA11 and NDUFB5 and NDUFS4 and NDUFB7 and MT-ND2 and NDUFA2 and NDUFA8 and NDUFB2 and NDUFAB1 and MT-ND1 and MT-ND5 and NDUFV2) or (NDUFB9 and NDUFS2 and NDUFS1 and NDUFA12 and NDUFA6 and NDUFB3 and NDUFB4 and NDUFS6 and NDUFA3 and NDUFC2 and NDUFS7 and NDUFA1 and NDUFS8 and NDUFB6 and NDUFC1 and NDUFV3 and NDUFA10 and NDUFS5 and MT-ND3 and NDUFB10 and NDUFS3 and TUSC3 and MT-ND6 and MT-ND4L and NDUFB1 and NDUFA7 and NDUFV1 and NDUFA5 and MT-ND4 and COXFA4 and NDUFA13 and NDUFB8 and NDUFA9 and NDUFA11 and NDUFB5 and NDUFS4 and NDUFB7 and MT-ND2 and NDUFA2 and NDUFA8 and NDUFB2 and MT-ND1 and NDUFAB1 and NDUFV2 and MT-ND5) or (NDUFB9 and NDUFS2 and NDUFS1 and NDUFA6 and NDUFA12 and NDUFB3 and NDUFB4 and NDUFS6 and NDUFC2 and NDUFA3 and NDUFA1 and NDUFS7 and NDUFS8 and TUSC3 and NDUFC1 and NDUFA10 and NDUFS5 and MT-ND3 and NDUFB10 and NDUFS3 and MT-ND6 and NDUFB6 and MT-ND4L and NDUFB1 and NDUFA7 and NDUFV1 and NDUFA5 and MT-ND4 and COXFA4 and NDUFA13 and NDUFB8 and NDUFA9 and NDUFB5 and NDUFA11 and NDUFS4 and NDUFB7 and MT-ND2 and NDUFA2 and NDUFA8 and NDUFB2 and MT-ND1 and NDUFV3 and NDUFAB1 and MT-ND5 and NDUFV2) or (NDUFB9 and NDUFS2 and NDUFS1 and NDUFA6 and NDUFA12 and NDUFB3 and NDUFB4 and NDUFS6 and NDUFC2 and NDUFA3 and NDUFS7 and NDUFA1 and NDUFS8 and TUSC3 and NDUFB6 and NDUFC1 and NDUFV3 and NDUFA10 and NDUFS5 and MT-ND3 and NDUFB10 and NDUFS3 and MT-ND6 and MT-ND4L and NDUFB1 and NDUFA7 and NDUFA5 and NDUFV1 and MT-ND4 and COXFA4 and NDUFA13 and NDUFB8 and NDUFA9 and NDUFB5 and NDUFA11 and NDUFS4 and NDUFB7 and MT-ND2 and NDUFA2 and NDUFA8 and NDUFB2 and NDUFAB1 and MT-ND1 and MT-ND5 and NDUFV2 and NDUFB11).
- 2 H+ [mitochondrion] + 2 Ferricytochrome C [mitochondrion] + Ubiquinol-10 [mitochondrion] → Ubiquinone-10 [mitochondrion] + 2 Ferrocytochrome C [mitochondrion] + 4 H+ [unknownCompartment4]. CYOR u10mi, encoded by (UQCRC1 and UQCRH and MT-CYB and UQCR10 and UQCR11 and UQCRC2 and UQCRFS1 and CYC1 and UQCRQ and UQCRB) or (UQCRC1 and UQCRH and MT-CYB and UQCR10 and UQCR11 and UQCRC2 and CYC1 and UQCRFS1 and UQCRQ and UQCRB).
- Oxygen [mitochondrion] + 8 H+ [mitochondrion] + 4 Ferrocytochrome C [mitochondrion] → 2 H2O [mitochondrion] + 4 Ferricytochrome C [mitochondrion] + 4 H+ [unknownCompartment4]. CYOOm2i, encoded by (UQCRC1 and UQCRH and MT-CYB and UQCR11 and UQCR10 and UQCRC2 and CYC1 and UQCRFS1 and UQCRQ and UQCRB and COX6A1 and COX7A2 and COX6B1 and COX7C and COX4I1 and COX7B and COX5B and COX6A2 and COX6C and COX7B2 and COX8A and COX5A and COX8C) or (UQCRC1 and UQCRH and UQCR10 and UQCR11 and MT-CYB and UQCRC2 and UQCRFS1 and CYC1 and UQCRQ and UQCRB and COX6A1 and COX7A2 and COX6B1 and COX7C and COX4I1 and COX7B and COX5B and COX6A2 and COX6C and COX7B2 and COX8A and COX5A and COX8C).

Genes: PPA2, GPD2, ETFDH, ETFB, ETFA, PPA1, LHPP, UQCRC1, UQCRH, MT-CYB, UQCR10, UQCR11, UQCRC2, UQCRFS1, CYC1, UQCRQ, UQCRB, NDUFB9, NDUFS2, NDUFS1, NDUFA6, NDUFA12, NDUFB3, NDUFB4, NDUFS6, NDUFC2, NDUFA3, NDUFA1, NDUFS7, NDUFS8, NDUFB6, NDUFC1, NDUFA10, NDUFS5, NDUFB10, MT-ND3, TUSC3, NDUFS3, MT-ND6, MT-ND4L, NDUFB1, NDUFA7, NDUFV1, NDUFA5, MT-ND4, COXFA4, NDUFA13, NDUFB8, NDUFA9, NDUFA11, NDUFB5, NDUFS4, NDUFB7, MT-ND2, NDUFA2, NDUFA8, NDUFB2, MT-ND1, NDUFV3, NDUFAB1, NDUFV2, MT-ND5, NDUFB11, COX6A1, COX7A2, COX6B1, COX7C, COX4I1, COX7B, COX5B, COX6A2, COX6C, COX7B2, COX8A, COX5A, COX8C

Subsystem: Oxidative phosphorylation